One subsystem of GCF_001406695.1 (pascalaldo/bigg_models_data), a genome-scale metabolic model of an organism or community that the file does not name: 3 reactions.
The model file names no subsystems; reactions are grouped by the subsystem or pathway that their identifiers have in BiGG, VMH, KEGG or MetaCyc, so a group may be only a fragment of its pathway.

- CoA + 4 H+ + O-Succinylbenzoyl-CoA <-> Benzoyl-CoA + Succinyl-CoA in the cytosol. Benzoylsuccinyl-CoA thiolase, no gene assigned. MetaNetX MNXR96324.
- Benzaldehyde + H2O + NAD+ <-> Benzoate + 2 H+ + NADH in the cytosol. Benzaldehyde dehydrogenase (EC 1.2.1.28, 1.2.1.29), no gene assigned. Rhea 11840, 11841; KEGG R01419, R01486; MetaNetX MNXR96365.
- ATP + Benzoate + CoA + 4 H+ -> AMP + Benzoyl-CoA + Diphosphate in the cytosol. Benzoate CoA ligase (EC 6.2.1.25), no gene assigned. Rhea 10132, 10133; KEGG R01422; MetaNetX MNXR96223.

Subsystem: Aromatic Compound degradation